One subsystem of 1284686.3 (emmamglass/ProbioticsAndWomensHealth), a genome-scale metabolic model of Anaerococcus lactolyticus S7-1-13: 10 reactions and 10 genes.
The model file names no subsystems; reactions are grouped by the subsystem or pathway that their identifiers have in BiGG, VMH, KEGG or MetaCyc, so a group may be only a fragment of its pathway.
Gene identifiers with a prefix, such as mdv:C5Q96_00430, appear to be sequence matches in KEGG and can belong to other species.

1. L-arogenate:2-oxoglutarate aminotransferase, EC 2.6.1.57, 2.6.1.78
   Oxaloacetate + Pretyrosine ⇌ L-Aspartate + Prephenate  (cytosol)
   Genes: mdv:C5Q96_00430 or apr:Apre_1502

2. Prephenate Dehydratase, EC 4.2.1.51, 4.2.1.91
   H+ + Prephenate → H2O + CO2 + Phenylpyruvate  (cytosol)
   Genes: lne:FZC33_18180

3. Shikimate 5-Dehydrogenase, EC 1.1.1.25, 1.1.1.282
   Shikimate + NADP ⇌ 3-Dehydroshikimate + NADPH + H+  (cytosol)
   Genes: fpla:A4U99_01790

4. 3-DEHYDROQUINATE-DEHYDRATASE-RXN, EC 4.2.1.10
   5-Dehydroquinate ⇌ H2O + 3-Dehydroshikimate  (cytosol)
   Genes: euu:ADJ67_02730

5. 3-Phosphoshikimate 1-Carboxyvinyltransferase, EC 2.5.1.19
   3-phosphoshikimate + Phosphoenolpyruvate → 5-O--1-Carboxyvinyl-3-phosphoshikimate + Phosphate  (cytosol)
   Genes: crs:FQB35_04960

6. Chorismate Synthase, EC 4.2.3.5
   5-O--1-Carboxyvinyl-3-phosphoshikimate → Chorismate + Phosphate  (cytosol)
   Genes: alti:ALE3EI_2253

7. Dahpsyn-Rxn.N, EC 2.5.1.54, 4.1.2.15
   H2O + Phosphoenolpyruvate + D-Erythrose4-phosphate → DAHP + Phosphate  (cytosol)
   Genes: cld:CLSPO_c20040

8. 3-Dehydroquinate-Synthase-Rxn.D, EC 4.2.3.4
   DAHP → Phosphate + 5-Dehydroquinate  (cytosol)
   Genes: cac:CA_C0894

9. ANPRT, EC 2.4.2.18
   Anthranilate + PRPP → N-5-phosphoribosyl-anthranilate + PPi + H+  (cytosol)
   Genes: daa:AKL17_1428

10. L-Arogenate hydro-lyase (decarboxylating), EC 4.2.1.51, 4.2.1.91
   H+ + Pretyrosine → H2O + CO2 + L-Phenylalanine  (cytosol)
   Genes: lne:FZC33_18180

Genes: mdv:C5Q96_00430, apr:Apre_1502, fpla:A4U99_01790, crs:FQB35_04960, cld:CLSPO_c20040, euu:ADJ67_02730, daa:AKL17_1428, lne:FZC33_18180, alti:ALE3EI_2253, cac:CA_C0894

Subsystem: Phenylalanine, tyrosine and tryptophan biosynthesis